One subsystem of AGORA2 Salmonella enterica subsp enterica serovar Agona str 24 H 04, a genome-scale metabolic model of Salmonella enterica subsp enterica serovar Agona str 24 H 04, version 2.01: 17 reactions and 28 genes.

reaction | equation | compartment | EC | gene rule | PMID
ADP:alpha-D-aldose-1-phosphate adenylyltransferase | ADP + beta-L-Aldose 1-phosphate <-> ADP-aldose + phosphate | cytosol | - | WP_001092269.1 | -
Amide hydrolase | Amide + H2O <-> R total + Ammonium | cytosol | - | SA24_RS24075 or WP_000789870.1 | -
cyclic 2,3-diphosphoglycerate synthase | 2,3-bisphosphonato-D-glycerate(5-) + ATP + H+ <-> ADP + Cyclic 2,3-bisphospho-D-glycerate + phosphate | cytosol | - | SA24_RS07670 or WP_001219244.1 | -
D-Glyceraldehyde 3-phosphate phosphatase | L-arginine + Glyceraldehyde 3-phosphate <-> H+ + L-N2-(2-Carboxyethyl)arginine + phosphate | cytosol | - | SA24_RS14980 or WP_000357288.1 | -
Carboxylic Acid Dissociation | CO2 + H2O <-> H+ + Bicarbonate | cytosol | 4.2.1.1 | SA24_RS26600 or WP_000651591.1 | -
Peptidylproline Cis-Trans-Isomerase | Peptidylproline-(Omega=0) <-> Peptidylproline-(Omega=180) | cytosol | 5.2.1.8 | WP_000969432.1 or WP_000861341.1 | -
Aminoacyl-tRNA Aminoacylhydrolase | N-Substituted-Aminoacyl-tRNA + H2O -> N-Substituted-Amino-Acid + tRNA | cytosol | 3.1.1.29 | SA24_RS25200 | -
S-Adenosyl-L-Methionine:2- (3-Carboxy-3-Aminopropyl)-L-Histidine Methyltransferase | Peptide-2-[3-Carboxy-3-(Methylammonio)Propyl]-L-Histidine + S-Adenosyl-L-homocysteine + H+ <-> Peptide-2-(3-Carboxy-3-Aminopropyl)-L-Histidine + S-Adenosyl-L-methionine | cytosol | 2.1.1.98 | WP_000068738.1 | -
2-Oxo-acid carboxy-lyase | 2-Oxocarboxylate + H+ <-> Aldehyde + CO2 | cytosol | - | SA24_RS22895 | -
primary_alcohol:NAD+ oxidoreductase | Primary alcohol + NAD+ <-> Aldehyde + H+ + NADH | cytosol | - | SA24_RS25645 or SA24_RS20170 or WP_000864936.1 or SA24_RS19255 or WP_000152567.1 | -
alcohol:NAD+ oxidoreductase | 2-Hydroxymethylnaphthalene + NAD+ <-> 2-Naphthaldehyde + H+ + NADH | cytosol | - | SA24_RS25645 or WP_000864936.1 or WP_000152567.1 or SA24_RS19255 or SA24_RS20170 | -
alcohol:NAD+ oxidoreductase | 1-Hydroxymethylnaphthalene + NAD+ <-> 1-Naphthaldehyde + H+ + NADH | cytosol | - | SA24_RS25645 or WP_000864936.1 or SA24_RS19255 or WP_000152567.1 or SA24_RS20170 | -
Orthophosphoric-monoester phosphohydrolase (alkaline optimum) | H2O + Phosphate monoester <-> H+ + alcohol + phosphate | cytosol | - | WP_000217910.1 or WP_000985574.1 | -
NAD+:peptide-diphthamide N-(ADP-D-ribosyl)transferase | NAD+ + Peptide diphthamide <-> H+ + Nicotinamide + Peptide N-(ADP-D-ribosyl)diphthamide | cytosol | - | WP_000477840.1 or SA24_RS17565 | -
[Acetyl-CoA carboxylase] phosphate phosphohydrolase | [Acetyl-CoA carboxylase] phosphate + H2O <-> [Acetyl-CoA carboxylase] + H+ + phosphate | cytosol | - | WP_000482226.1 | -
Peroxidase (Multiple Substrates) | Hydrogen peroxide + methanol -> formaldehyde + 2 H2O | cytosol | 1.11.1.21, 1.11.1.6, 1.11.1.7 | (SA24_RS20575 or SA24_RS24040 or WP_000019105.1) or (SA24_RS24040 or WP_000244731.1) | -
Secondary_alcohol:NAD+ oxidoreductase | Secondary alcohol + NAD+ <-> H+ + Ketone + NADH | cytosol | - | WP_000152567.1 or SA24_RS19255 or WP_000864936.1 or SA24_RS20170 or SA24_RS25645 | -

Subsystem: Miscellaneous